# Cardiolipin Biosynthesis CL(i-14:0/i-15:0/a-17:0/i-17:0)[rac] (PW538648)

Organism: Mus musculus
Category: Metabolic
Propagated by homology from PW449968

## Summary
Cardiolipin (CL) is an important component of the inner mitochondrial membrane where it constitutes about 20% of the total lipid composition. It is essential for the optimal function of numerous enzymes that are involved in mitochondrial energy metabolism (Wikipedia). Cardiolipin biosynthesis occurs mainly in the mitochondria, but there also exists an alternative synthesis route for CDP-diacylglycerol that takes place in the endoplasmic reticulum. This second route may supplement this pathway. All membrane-localized enzymes are coloured dark green in the image. First, dihydroxyacetone phosphate (or glycerone phosphate) from glycolysis is used by the cytosolic enzyme glycerol-3-phosphate dehydrogenase [NAD(+)] to synthesize sn-glycerol 3-phosphate. Second, the mitochondrial outer membrane enzyme glycerol-3-phosphate acyltransferase esterifies an acyl-group to the sn-1 position of sn-glycerol 3-phosphate to form 1-acyl-sn-glycerol 3-phosphate (lysophosphatidic acid or LPA). Third, the enzyme 1-acyl-sn-glycerol-3-phosphate acyltransferase converts LPA into phosphatidic acid (PA or 1,2-diacyl-sn-glycerol 3-phosphate) by esterifying an acyl-group to the sn-2 position of the glycerol backbone. PA is then transferred to the inner mitochondrial membrane to continue cardiolipin synthesis. Fourth, magnesium-dependent phosphatidate cytidylyltransferase catalyzes the conversion of PA into CDP-diacylglycerol. Fifth, CDP-diacylglycerol--glycerol-3-phosphate 3-phosphatidyltransferase synthesizes phosphatidylglycerophosphate (PGP). Sixth, phosphatidylglycerophosphatase and protein-tyrosine phosphatase dephosphorylates PGP to form phosphatidylglycerol (PG). Last, cardiolipin synthase catalyzes the synthesis of cardiolipin by transferring a phosphatidyl group from a second CDP-diacylglycerol to PG. It requires a divalent metal cation cofactor.

## Reactions among these elements
1. Dihydroxyacetone phosphate + NADH => Glycerol 3-phosphate + NAD; catalyst: Glycerol-3-phosphate dehydrogenase [NAD(+)], cytoplasmic (Gpd1)
2. Isotetradecanoyl-CoA + Glycerol 3-phosphate => Coenzyme A + LysoPA(i-14:0/0:0); catalyst: Glycerol-3-phosphate acyltransferase
3. LysoPA(i-14:0/0:0) + Isopentadecanoyl-CoA => PA(i-14:0/i-15:0) + Coenzyme A; catalyst: 1-Acyl-sn-glycerol-3-phosphate acyltransferase epsilon
4. Cytidine triphosphate + PA(i-14:0/i-15:0) => Pyrophosphate + CDP-DG(i-14:0/i-15:0); catalyst: Phosphatidate cytidylyltransferase 2
5. CDP-DG(i-14:0/i-15:0) + Glycerol 3-phosphate => PGP(i-14:0/i-15:0) + Cytidine monophosphate; catalyst: CDP-diacylglycerol--glycerol-3-phosphate 3-phosphatidyltransferase, mitochondrial

## Proteins
Glycerol-3-phosphate dehydrogenase [NAD(+)], cytoplasmic (Gpd1, P13707); Glycerol-3-phosphate dehydrogenase [NAD(+)], cytoplasmic (Gpd1, Q5DTS5); 1-Acyl-sn-glycerol-3-phosphate acyltransferase epsilon (Agpat5, Q9D1E8); 1-acyl-sn-glycerol-3-phosphate acyltransferase epsilon (Agpat5, Q8CGN6); Phosphatidate cytidylyltransferase 2 (Cds2, Q99L43); Phosphatidate cytidylyltransferase 2 (Cds2, Q6NSU1); CDP-diacylglycerol--glycerol-3-phosphate 3-phosphatidyltransferase, mitochondrial (Pgs1, Q8BHF7); CDP-diacylglycerol--glycerol-3-phosphate 3-phosphatidyltransferase, mitochondrial (Pgs1, Q8R4R7); Phosphatidylglycerophosphatase and protein-tyrosine phosphatase 1 (Ptpmt1, Q66GT5); Phosphatidylglycerophosphatase and protein-tyrosine phosphatase 1 (Ptpmt1, Q9D622); Glycerol-3-phosphate acyltransferase; Cardiolipin synthase

## Genes in the diagram
Gpam, Crls1

## Metabolites
CDP-DG(a-17:0/i-17:0); CDP-DG(i-14:0/i-15:0); Coenzyme A; Cytidine monophosphate; Cytidine triphosphate; Dihydroxyacetone phosphate; Glycerol 3-phosphate; Hydrogen Ion; Isopentadecanoyl-CoA; Isotetradecanoyl-CoA; LysoPA(i-14:0/0:0); NAD; NADH; PA(i-14:0/i-15:0); PG(16:0/16:0); PGP(i-14:0/i-15:0); Phosphate; Pyrophosphate; Water